One subsystem of AGORA2 Enterococcus faecalis T6, a genome-scale metabolic model of Enterococcus faecalis T6, version 2.01: 156 reactions and 21 genes.

1. 14-methyl-hexa-decanoyl-ACP[acyl-carrier-protein] transferase, EC 2.3.1.180
   14-methyl-hexa-decanoyl-ACP + CoA <=> acyl carrier protein + fa12coa,Anteiso-C17:0 CoA Anteisoheptadecanoyl-CoA  (cytosol)
   Genes: WMM_RS15670

2. 2-methylbutanoyl-CoA[acyl-carrier-protein] transferase, EC 2.3.1.180
   2-methylbutanoyl-CoA(4-) + acyl carrier protein <=> 2-methylbutanoyl-ACP,2-methylbutyryl-ACP + CoA  (cytosol)
   Genes: WMM_RS15670

3. 12-methyl-tetra-decanoyl-ACP[acyl-carrier-protein] transferase, EC 2.3.1.180
   12-methyl-tetra-decanoyl-ACP + CoA <=> acyl carrier protein + fa4coa,Anteiso-C15:0 CoA Anteisopentadecanoyl-CoA  (cytosol)
   Genes: WMM_RS15670

4. 2-methylpropionyl-CoA[acyl-carrier-protein] transferase, EC 2.3.1.180
   acyl carrier protein + isobutyryl-CoA(4-) <=> 2-methylpropionyl-ACP,isobutyryl-ACP + CoA  (cytosol)
   Genes: WMM_RS15670

5. 14-methyl-pentadecanoyl-ACP[acyl-carrier-protein] transferase, EC 2.3.1.180
   14-methyl-pentadecanoyl-ACP + CoA <=> acyl carrier protein + fa6coa,Iso-C16:0 CoA Isohexadecanoyl-CoA  (cytosol)
   Genes: WMM_RS15670

6. 15-methyl-hexa-decanoyl-ACP[acyl-carrier-protein] transferase, EC 2.3.1.180
   15-methyl-hexa-decanoyl-ACP + CoA <=> acyl carrier protein + fa11coa, Iso-C17:0 CoA Isoheptadecanoyl-CoA  (cytosol)
   Genes: WMM_RS15670

7. 13-methyl-tetra-decanoyl-ACP[acyl-carrier-protein] transferase, EC 2.3.1.180
   13-methyl-tetra-decanoyl-ACP + CoA <=> acyl carrier protein + fa3coa,Iso-C15:0 CoA Isopentadecanoyl-CoA  (cytosol)
   Genes: WMM_RS15670

8. 12-methyl-tridecanoyl-ACP[acyl-carrier-protein] transferase, EC 2.3.1.180
   12-methyl-tridecanoyl-ACP + CoA <=> acyl carrier protein + fa1coa,Iso-C14:0 CoA Isotetradecanoyl-CoA  (cytosol)
   Genes: WMM_RS15670

9. 3-methylbutanoyl-CoA[acyl-carrier-protein] transferase, EC 2.3.1.180
   acyl carrier protein + Isovaleryl-CoA <=> 3-methylbutanoyl-ACP,isovaleryl-ACP + CoA  (cytosol)
   Genes: WMM_RS15670

10. hexadecanoyl-ACP[acyl-carrier-protein] transferase, EC 2.3.1.180
   CoA + Palmitoyl-ACP (n-C16:0ACP) <=> acyl carrier protein + Palmitoyl-CoA (n-C16:0CoA)  (cytosol)
   Genes: WMM_RS15670

11. stearyl-ACP[acyl-carrier-protein] transferase, EC 2.3.1.180
   CoA + Octadecanoyl-ACP (n-C18:0ACP) <=> acyl carrier protein + Stearoyl-CoA (n-C18:0CoA)  (cytosol)
   Genes: WMM_RS15670

12. tetradecanoyl-ACP[acyl-carrier-protein] transferase, EC 2.3.1.180
   CoA + Myristoyl-ACP (n-C14:0ACP) <=> acyl carrier protein + Tetradecanoyl-CoA (n-C14:0CoA)  (cytosol)
   Genes: WMM_RS15670

13. myristoyl-1-acylglycerol-3-phosphate O-acyltransferase, EC 2.3.1.51
   1-tetradecanoyl-sn-glycerol 3-phosphate + Tetradecanoyl-CoA (n-C14:0CoA) => CoA + 1,2-ditetradecanoyl-sn-glycerol 3-phosphate  (cytosol)
   Genes: WMM_RS15045

14. CDP-diacylglycerol synthetase (n-C14:0), EC 2.7.7.41
   CTP + H+ + 1,2-ditetradecanoyl-sn-glycerol 3-phosphate => CDP-1,2-ditetradecanoylglycerol + Diphosphate  (cytosol)
   Genes: WMM_RS14125

15. Phosphatidylglycerol synthase (n-C14:0), EC 2.7.8.5
   CDP-1,2-ditetradecanoylglycerol + Glycerol 3-phosphate => CMP + H+ + Phosphatidylglycerophosphate (ditetradecanoyl, n-C14:0)  (cytosol)
   Genes: WMM_RS16905

16. stearoyl-1-acylglycerol-3-phosphate O-acyltransferase, EC 2.3.1.51
   1-octadecanoyl-sn-glycerol 3-phosphate + Stearoyl-CoA (n-C18:0CoA) => CoA + 1,2-dioctadecanoyl-sn-glycerol 3-phosphate  (cytosol)
   Genes: WMM_RS15045

17. CDP-diacylglycerol synthetase (n-C18:0), EC 2.7.7.41
   CTP + H+ + 1,2-dioctadecanoyl-sn-glycerol 3-phosphate => CDP-1,2-dioctadecanoylglycerol + Diphosphate  (cytosol)
   Genes: WMM_RS14125

18. Phosphatidylglycerol synthase (n-C18:0), EC 2.7.8.5
   CDP-1,2-dioctadecanoylglycerol + Glycerol 3-phosphate => CMP + H+ + Phosphatidylglycerophosphate (dioctadecanoyl, n-C18:0)  (cytosol)
   Genes: WMM_RS16905

19. phosphatidylglycerol phosphate phosphatase (n-C18:0), EC 3.1.3.27
   H2O + Phosphatidylglycerophosphate (dioctadecanoyl, n-C18:0) => Phosphatidylglycerol (dioctadecanoyl, n-C18:0) + phosphate  (cytosol)

20. stearoyl-cardiolipin synthase, EC 2.7.8.-
   2 Phosphatidylglycerol (dioctadecanoyl, n-C18:0) <=> cardiolipin (tetraoctadecanoyl, n-C18:0) + Glycerol  (cytosol)
   Genes: WMM_RS11160 or WMM_RS06665

21. myristoyl-cardiolipin synthase, EC 2.7.8.-
   2 Phosphatidylglycerol (ditetradecanoyl, n-C14:0) <=> cardiolipin (tetratetradecanoyl, n-C14:0) + Glycerol  (cytosol)
   Genes: WMM_RS11160 or WMM_RS06665

22. palmitoyl-cardiolipin synthase, EC 2.7.8.-
   2 Phosphatidylglycerol (dihexadecanoyl, n-C16:0) <=> cardiolipin (tetrahexadecanoyl, n-C16:0) + Glycerol  (cytosol)
   Genes: WMM_RS11160 or WMM_RS06665

23. anteisopentadecanoyl-cardiolipin synthase, EC 2.7.8.-
   2 Phosphatidylglycerol (12-methyl-tetradecanoyl, anteiso-C15) <=> cardiolipin (12-methyl-tetradecanoyl, anteiso-C15) + Glycerol  (cytosol)
   Genes: WMM_RS06665 or WMM_RS11160

24. anteisoheptadecanoyl-cardiolipin synthase, EC 2.7.8.-
   2 Phosphatidylglycerol (14-methyl-hexadecanoyl, anteiso-C17) <=> cardiolipin (14-methyl-hexadecanoyl, anteiso-C17) + Glycerol  (cytosol)
   Genes: WMM_RS11160 or WMM_RS06665

25. isotetradecanoyl-cardiolipin synthase, EC 2.7.8.-
   2 Phosphatidylglycerol (12-methyltridecanoyl, iso-C14) <=> cardiolipin (12-methyl-tridecanoyl, iso-C14) + Glycerol  (cytosol)
   Genes: WMM_RS11160 or WMM_RS06665

26. isopentadecanoyl-cardiolipin synthase, EC 2.7.8.-
   2 Phosphatidylglycerol (13-methyltetradecanoyl, iso-C15) <=> cardiolipin (13-methyl-tetradecanoyl, iso-C15) + Glycerol  (cytosol)
   Genes: WMM_RS06665 or WMM_RS11160

27. isohexadecanoyl-cardiolipin synthase, EC 2.7.8.-
   2 Phosphatidylglycerol (14-methylpentadecanoyl, iso-C16) <=> cardiolipin (14-methyl-pentadecanoyl, iso-C16) + Glycerol  (cytosol)
   Genes: WMM_RS11160 or WMM_RS06665

28. isoheptadecanoyl-cardiolipin synthase, EC 2.7.8.-
   2 Phosphatidylglycerol (15-methyl-hexadecanoyl, iso-C17) <=> cardiolipin (15-methyl-hexadecanoyl, iso-C17) + Glycerol  (cytosol)
   Genes: WMM_RS06665 or WMM_RS11160

29. Glycerol dehydrogenase, EC 1.1.1.6
   Glycerol + NAD+ => glycerone + H+ + NADH  (cytosol)
   Genes: WMM_RS10275 or WMM_RS16880 or WMM_RS07885

30. Glycerol Kinase, EC 2.7.1.30
   ATP + Glycerol => ADP + Glycerol 3-phosphate + H+  (cytosol)
   Genes: WMM_RS12480

31. glycerol-3-phosphate acyltransferase (C12:0), EC 2.3.1.15
   Dodecanoyl-ACP (n-C12:0ACP) + Glycerol 3-phosphate => 1-acyl-sn-glycerol 3-phosphate(2-) + acyl carrier protein  (cytosol)
   Genes: WMM_RS16725 and unknown gene

32. 1-tetradecanoyl-sn-glycerol 3-phosphate O-acyltransferase (n-C12:0), EC 2.3.1.51
   1-acyl-sn-glycerol 3-phosphate(2-) + Dodecanoyl-ACP (n-C12:0ACP) => acyl carrier protein + 1,2-didodecanoyl-sn-glycerol 3-phosphate  (cytosol)
   Genes: WMM_RS15045

33. CDP-diacylglycerol synthetase (n-C12:0), EC 2.7.7.41
   CTP + H+ + 1,2-didodecanoyl-sn-glycerol 3-phosphate => CDP-1,2-didodecanoylglycerol + Diphosphate  (cytosol)
   Genes: WMM_RS14125

34. Phosphatidylglycerol synthase (n-C12:0), EC 2.7.8.5
   CDP-1,2-didodecanoylglycerol + Glycerol 3-phosphate => CMP + H+ + Phosphatidylglycerophosphate (didodecanoyl, n-C12:0)  (cytosol)
   Genes: WMM_RS16905

35. Lysophospholipase L1 (2-acylglycerophosphotidate, n-C12:0), EC 3.1.1.5
   1-acyl-sn-glycerol 3-phosphate(2-) + H2O => laurate + Glycerol 3-phosphate + H+  (cytosol)
   Genes: WMM_RS04095

36. glycerol-3-phosphate acyltransferase (C14:0), EC 2.3.1.15
   Glycerol 3-phosphate + Myristoyl-ACP (n-C14:0ACP) => 1-tetradecanoyl-sn-glycerol 3-phosphate + acyl carrier protein  (cytosol)
   Genes: WMM_RS16725 and unknown gene

37. 1-tetradecanoyl-sn-glycerol 3-phosphate O-acyltransferase (n-C14:0), EC 2.3.1.51
   1-tetradecanoyl-sn-glycerol 3-phosphate + Myristoyl-ACP (n-C14:0ACP) => acyl carrier protein + 1,2-ditetradecanoyl-sn-glycerol 3-phosphate  (cytosol)
   Genes: WMM_RS15045

38. Lysophospholipase L1 (2-acylglycerophosphotidate, n-C14:0), EC 3.1.1.5
   1-tetradecanoyl-sn-glycerol 3-phosphate + H2O => Glycerol 3-phosphate + H+ + tetradecanoate (n-C14:0)  (cytosol)
   Genes: WMM_RS04095

39. glycerol-3-phosphate acyltransferase (C14:1), EC 2.3.1.15
   Glycerol 3-phosphate + cis-tetradec-7-enoyl-[acyl-carrier protein] (n-C14:1) => 1-tetradec-7-enoyl-sn-glycerol 3-phosphate + acyl carrier protein  (cytosol)
   Genes: unknown gene and WMM_RS16725

40. 1-tetradec-7-enoyl-sn-glycerol 3-phosphate O-acyltransferase (n-C14:1), EC 2.3.1.51
   1-tetradec-7-enoyl-sn-glycerol 3-phosphate + cis-tetradec-7-enoyl-[acyl-carrier protein] (n-C14:1) => acyl carrier protein + 1,2-ditetradec-7-enoyl-sn-glycerol 3-phosphate  (cytosol)
   Genes: WMM_RS15045

41. CDP-diacylglycerol synthetase (n-C14:1), EC 2.7.7.41
   CTP + H+ + 1,2-ditetradec-7-enoyl-sn-glycerol 3-phosphate => CDP-1,2-ditetradec-7-enoylglycerol + Diphosphate  (cytosol)
   Genes: WMM_RS14125

42. Phosphatidylglycerol synthase (n-C14:1), EC 2.7.8.5
   CDP-1,2-ditetradec-7-enoylglycerol + Glycerol 3-phosphate => CMP + H+ + Phosphatidylglycerophosphate (ditetradec-7-enoyl, n-C14:1)  (cytosol)
   Genes: WMM_RS16905

43. Lysophospholipase L1 (2-acylglycerophosphotidate, n-C14:1), EC 3.1.1.5
   1-tetradec-7-enoyl-sn-glycerol 3-phosphate + H2O => Glycerol 3-phosphate + H+ + tetradecenoate (n-C14:1)  (cytosol)
   Genes: WMM_RS04095

44. glycerol-3-phosphate acyltransferase (C16:0), EC 2.3.1.15
   Glycerol 3-phosphate + Palmitoyl-ACP (n-C16:0ACP) => 1-hexadecanoyl-sn-glycerol 3-phosphate + acyl carrier protein  (cytosol)
   Genes: unknown gene and WMM_RS16725

45. palmitoyl-1-acylglycerol-3-phosphate O-acyltransferase, EC 2.3.1.51
   1-hexadecanoyl-sn-glycerol 3-phosphate + Palmitoyl-CoA (n-C16:0CoA) => CoA + 1,2-dihexadecanoyl-sn-glycerol 3-phosphate  (cytosol)
   Genes: WMM_RS15045

46. CDP-diacylglycerol synthetase (n-C16:0), EC 2.7.7.41
   CTP + H+ + 1,2-dihexadecanoyl-sn-glycerol 3-phosphate => CDP-1,2-dihexadecanoylglycerol + Diphosphate  (cytosol)
   Genes: WMM_RS14125

47. Phosphatidylglycerol synthase (n-C16:0), EC 2.7.8.5
   CDP-1,2-dihexadecanoylglycerol + Glycerol 3-phosphate => CMP + H+ + Phosphatidylglycerophosphate (dihexadecanoyl, n-C16:0)  (cytosol)
   Genes: WMM_RS16905

48. 1-hexadecanoyl-sn-glycerol 3-phosphate O-acyltransferase (n-C16:0), EC 2.3.1.51
   1-hexadecanoyl-sn-glycerol 3-phosphate + Palmitoyl-ACP (n-C16:0ACP) => acyl carrier protein + 1,2-dihexadecanoyl-sn-glycerol 3-phosphate  (cytosol)
   Genes: WMM_RS15045

49. Lysophospholipase L1 (2-acylglycerophosphotidate, n-C16:0), EC 3.1.1.5
   1-hexadecanoyl-sn-glycerol 3-phosphate + H2O => Glycerol 3-phosphate + H+ + Hexadecanoate (n-C16:0)  (cytosol)
   Genes: WMM_RS04095

50. glycerol-3-phosphate acyltransferase (C16:1), EC 2.3.1.15
   Glycerol 3-phosphate + cis-hexadec-9-enoyl-[acyl-carrier protein] (n-C16:1) => 1-hexadec-9-enoyl-sn-glycerol 3-phosphate + acyl carrier protein  (cytosol)
   Genes: WMM_RS16725 and unknown gene

51. 1-hexadec-7-enoyl-sn-glycerol 3-phosphate O-acyltransferase (n-C16:1), EC 2.3.1.51
   1-hexadec-9-enoyl-sn-glycerol 3-phosphate + cis-hexadec-9-enoyl-[acyl-carrier protein] (n-C16:1) => acyl carrier protein + 1,2-dihexadec-9-enoyl-sn-glycerol 3-phosphate  (cytosol)
   Genes: WMM_RS15045

52. CDP-diacylglycerol synthetase (n-C16:1), EC 2.7.7.41
   CTP + H+ + 1,2-dihexadec-9-enoyl-sn-glycerol 3-phosphate => CDP-1,2-dihexadec-9-enoylglycerol + Diphosphate  (cytosol)
   Genes: WMM_RS14125

53. Phosphatidylglycerol synthase (n-C16:1), EC 2.7.8.5
   CDP-1,2-dihexadec-9-enoylglycerol + Glycerol 3-phosphate => CMP + H+ + Phosphatidylglycerophosphate (dihexadec-9-enoyl, n-C16:1)  (cytosol)
   Genes: WMM_RS16905

54. Lysophospholipase L1 (2-acylglycerophosphotidate, n-C16:1), EC 3.1.1.5
   1-hexadec-9-enoyl-sn-glycerol 3-phosphate + H2O => Glycerol 3-phosphate + H+ + Hexadecenoate (n-C16:1)  (cytosol)
   Genes: WMM_RS04095

55. glycerol-3-phosphate acyltransferase (C18:0), EC 2.3.1.15
   Glycerol 3-phosphate + Octadecanoyl-ACP (n-C18:0ACP) => 1-octadecanoyl-sn-glycerol 3-phosphate + acyl carrier protein  (cytosol)
   Genes: unknown gene and WMM_RS16725

56. 1-octadecanoyl-sn-glycerol 3-phosphate O-acyltransferase (n-C18:0), EC 2.3.1.51
   1-octadecanoyl-sn-glycerol 3-phosphate + Octadecanoyl-ACP (n-C18:0ACP) => acyl carrier protein + 1,2-dioctadecanoyl-sn-glycerol 3-phosphate  (cytosol)
   Genes: WMM_RS15045

57. Phosphatidate phosphatase (n-C18:0), EC 3.1.3.4
   H2O + 1,2-dioctadecanoyl-sn-glycerol 3-phosphate => 1,2-Diacyl-sn-glycerol (dioctadecanoyl, n-C18:0) + phosphate  (cytosol)

58. diacylglycerol kinase (n-C18:0), EC 2.7.1.107
   1,2-Diacyl-sn-glycerol (dioctadecanoyl, n-C18:0) + ATP => ADP + H+ + 1,2-dioctadecanoyl-sn-glycerol 3-phosphate  (cytosol)
   Genes: WMM_RS13750

59. Lysophospholipase L1 (2-acylglycerophosphotidate, n-C18:0), EC 3.1.1.5
   1-octadecanoyl-sn-glycerol 3-phosphate + H2O => Glycerol 3-phosphate + H+ + octadecanoate (n-C18:0)  (cytosol)
   Genes: WMM_RS04095

60. glycerol-3-phosphate acyltransferase (C18:1), EC 2.3.1.15
   Glycerol 3-phosphate + cis-octadec-11-enoyl-[acyl-carrier protein] (n-C18:1) => 1-octadec-11-enoyl-sn-glycerol 3-phosphate + acyl carrier protein  (cytosol)
   Genes: unknown gene and WMM_RS16725

61. 1-octadec-7-enoyl-sn-glycerol 3-phosphate O-acyltransferase (n-C18:1), EC 2.3.1.51
   1-octadec-11-enoyl-sn-glycerol 3-phosphate + cis-octadec-11-enoyl-[acyl-carrier protein] (n-C18:1) => acyl carrier protein + 1,2-dioctadec-11-enoyl-sn-glycerol 3-phosphate  (cytosol)
   Genes: WMM_RS15045

62. CDP-diacylglycerol synthetase (n-C18:1), EC 2.7.7.41
   CTP + H+ + 1,2-dioctadec-11-enoyl-sn-glycerol 3-phosphate => CDP-1,2-dioctadec-11-enoylglycerol + Diphosphate  (cytosol)
   Genes: WMM_RS14125

63. Phosphatidylglycerol synthase (n-C18:1), EC 2.7.8.5
   CDP-1,2-dioctadec-11-enoylglycerol + Glycerol 3-phosphate => CMP + H+ + Phosphatidylglycerophosphate (dioctadec-11-enoyl, n-C18:1)  (cytosol)
   Genes: WMM_RS16905

64. Lysophospholipase L1 (2-acylglycerophosphotidate, n-C18:1), EC 3.1.1.5
   1-octadec-11-enoyl-sn-glycerol 3-phosphate + H2O => Glycerol 3-phosphate + H+ + octadecenoate (n-C18:1)  (cytosol)
   Genes: WMM_RS04095

65. anteisopentadecanoyl-glycerol-3-phosphate O-acyltransferase, EC 2.3.1.15
   fa4coa,Anteiso-C15:0 CoA Anteisopentadecanoyl-CoA + Glycerol 3-phosphate + H+ => 1-anteisopentadecanoyl-sn-glycerol 3-phosphate (12-methyl-tetradecanoyl, anteiso-C15) + CoA  (cytosol)
   Genes: unknown gene and WMM_RS16725

66. anteisopentadecanoyl-1-acylglycerol-3-phosphate O-acyltransferase, EC 2.3.1.51
   1-anteisopentadecanoyl-sn-glycerol 3-phosphate (12-methyl-tetradecanoyl, anteiso-C15) + fa4coa,Anteiso-C15:0 CoA Anteisopentadecanoyl-CoA => CoA + H+ + 1,2-dianteisopentadecanoyl-sn-glycerol 3-phosphate (12-methyl-tetradecanoyl, anteiso-C15)  (cytosol)
   Genes: WMM_RS15045

67. anteisopentadecanoyl-phosphatidate cytidylyltransferase, EC 2.7.7.41
   CTP + H+ + 1,2-dianteisopentadecanoyl-sn-glycerol 3-phosphate (12-methyl-tetradecanoyl, anteiso-C15) => CDP-1,2-dianteisopentadecanoylglycerol (12-methyl-tetradecanoyl, anteiso-C15) + Diphosphate  (cytosol)
   Genes: WMM_RS14125

68. anteisopentadecanoyl-CDPdiacylglycerolsn-glycerol-3-phosphate 3-phosphatidyltransferase, EC 2.7.8.5
   CDP-1,2-dianteisopentadecanoylglycerol (12-methyl-tetradecanoyl, anteiso-C15) + Glycerol 3-phosphate => CMP + H+ + Phosphatidylglycerophosphate (12-methyl-tetradecanoyl, anteiso-C15)  (cytosol)
   Genes: WMM_RS16905

69. anteisoheptadecanoyl-glycerol-3-phosphate O-acyltransferase, EC 2.3.1.15
   fa12coa,Anteiso-C17:0 CoA Anteisoheptadecanoyl-CoA + Glycerol 3-phosphate => 1-anteisoheptadecanoyl-sn-glycerol 3-phosphate (14-methyl-hexadecanoyl, anteiso-C17) + CoA  (cytosol)
   Genes: WMM_RS16725 and unknown gene

70. anteisoheptadecanoyl-1-acylglycerol-3-phosphate O-acyltransferase, EC 2.3.1.51
   1-anteisoheptadecanoyl-sn-glycerol 3-phosphate (14-methyl-hexadecanoyl, anteiso-C17) + fa12coa,Anteiso-C17:0 CoA Anteisoheptadecanoyl-CoA => CoA + 1,2-dianteisoheptadecanoyl-sn-glycerol 3-phosphate (14-methyl-hexadecanoyl, anteiso-C17)  (cytosol)
   Genes: WMM_RS15045

71. anteisoheptadecanoyl-phosphatidate cytidylyltransferase, EC 2.7.7.41
   CTP + H+ + 1,2-dianteisoheptadecanoyl-sn-glycerol 3-phosphate (14-methyl-hexadecanoyl, anteiso-C17) => CDP-1,2-dianteisoheptadecanoylglycerol (14-methyl-hexadecanoyl, anteiso-C17) + Diphosphate  (cytosol)
   Genes: WMM_RS14125

72. anteisoheptadecanoyl-CDPdiacylglycerolsn-glycerol-3-phosphate 3-phosphatidyltransferase, EC 2.7.8.5
   CDP-1,2-dianteisoheptadecanoylglycerol (14-methyl-hexadecanoyl, anteiso-C17) + Glycerol 3-phosphate => CMP + H+ + Phosphatidylglycerophosphate (14-methyl-hexadecanoyl, anteiso-C17)  (cytosol)
   Genes: WMM_RS16905

73. anteisoheptadecanoyl-Phosphatidylglycerophosphate phosphohydrolase, EC 3.1.3.27
   H2O + Phosphatidylglycerophosphate (14-methyl-hexadecanoyl, anteiso-C17) => Phosphatidylglycerol (14-methyl-hexadecanoyl, anteiso-C17) + phosphate  (cytosol)

74. anteisoheptadecanoyl-CDPdiacylglycerol-serine O-phosphatidyltransferase, EC 2.7.8.8
   CDP-1,2-dianteisoheptadecanoylglycerol (14-methyl-hexadecanoyl, anteiso-C17) + L-serine => CMP + H+ + Phosphatidylserine (14-methyl-hexadecanoyl, anteiso-C17)  (cytosol)

75. anteisoheptadecanoyl-phosphatidylserine decarboxylase, EC 4.1.1.65
   H+ + Phosphatidylserine (14-methyl-hexadecanoyl, anteiso-C17) => CO2 + Phosphatidylethanolamine (14-methyl-hexadecanoyl, anteiso-C17)  (cytosol)

76. anteisoheptadecanoyl-phosphatidic acid phosphatase, EC 3.1.3.4
   H2O + 1,2-dianteisoheptadecanoyl-sn-glycerol 3-phosphate (14-methyl-hexadecanoyl, anteiso-C17) => 1,2-Dianteisoheptadecanoyl-sn-glycerol + phosphate  (cytosol)

77. anteisoheptadecanoyl-UDP-glucosyltransferase (monoglucosyl)
   1,2-Dianteisoheptadecanoyl-sn-glycerol + UDPglucose <=> H+ + Monoglucosyl-1,2 dianteisoheptadecanoylglycerol + UDP  (cytosol)

78. anteisoheptadecanoyl-UDP-glucosyltransferase (diglucosyl)
   Monoglucosyl-1,2 dianteisoheptadecanoylglycerol + UDPglucose <=> Diglucosyl-1,2 dianteisoheptadecanoylglycerol + H+ + UDP  (cytosol)

79. anteisoheptadecanoyl-Diacylglycerol kinase, EC 2.7.1.107
   1,2-Dianteisoheptadecanoyl-sn-glycerol + ATP => ADP + H+ + 1,2-dianteisoheptadecanoyl-sn-glycerol 3-phosphate (14-methyl-hexadecanoyl, anteiso-C17)  (cytosol)
   Genes: WMM_RS13750

80. isotetradecanoyl-glycerol-3-phosphate O-acyltransferase, EC 2.3.1.15
   Glycerol 3-phosphate + H+ + fa1coa,Iso-C14:0 CoA Isotetradecanoyl-CoA => 1-isotetradecanoyl-sn-glycerol 3-phosphate (12-methyl-tridecanoyl, iso-C14) + CoA  (cytosol)
   Genes: WMM_RS16725 and unknown gene

81. isotetradecanoyl-1-acylglycerol-3-phosphate O-acyltransferase, EC 2.3.1.51
   1-isotetradecanoyl-sn-glycerol 3-phosphate (12-methyl-tridecanoyl, iso-C14) + fa1coa,Iso-C14:0 CoA Isotetradecanoyl-CoA => CoA + H+ + 1,2-diisotetradecanoyl-sn-glycerol 3-phosphate (12-methyl-tridecanoyl, iso-C14)  (cytosol)
   Genes: WMM_RS15045

82. isotetradecanoyl-phosphatidate cytidylyltransferase, EC 2.7.7.41
   CTP + H+ + 1,2-diisotetradecanoyl-sn-glycerol 3-phosphate (12-methyl-tridecanoyl, iso-C14) => CDP-1,2-diisotetradecanoylglycerol (12-methyl-tridecanoyl, iso-C14) + Diphosphate  (cytosol)
   Genes: WMM_RS14125

83. isotetradecanoyl-CDPdiacylglycerolsn-glycerol-3-phosphate 3-phosphatidyltransferase, EC 2.7.8.5
   CDP-1,2-diisotetradecanoylglycerol (12-methyl-tridecanoyl, iso-C14) + Glycerol 3-phosphate => CMP + H+ + Phosphatidylglycerophosphate (12-methyltridecanoyl, iso-C14)  (cytosol)
   Genes: WMM_RS16905

84. isopentadecanoyl-glycerol-3-phosphate O-acyltransferase, EC 2.3.1.15
   Glycerol 3-phosphate + H+ + fa3coa,Iso-C15:0 CoA Isopentadecanoyl-CoA => 1-isopentadecanoyl-sn-glycerol 3-phosphate (13-methyl-tetradecanoyl, iso-C15) + CoA  (cytosol)
   Genes: WMM_RS16725 and unknown gene

85. isopentadecanoyl-1-acylglycerol-3-phosphate O-acyltransferase, EC 2.3.1.51
   1-isopentadecanoyl-sn-glycerol 3-phosphate (13-methyl-tetradecanoyl, iso-C15) + fa3coa,Iso-C15:0 CoA Isopentadecanoyl-CoA => CoA + H+ + 1,2-diisopentadecanoyl-sn-glycerol 3-phosphate (13-methyl-tetradecanoyl, iso-C15)  (cytosol)
   Genes: WMM_RS15045

86. isopentadecanoyl-phosphatidate cytidylyltransferase, EC 2.7.7.41
   CTP + H+ + 1,2-diisopentadecanoyl-sn-glycerol 3-phosphate (13-methyl-tetradecanoyl, iso-C15) => CDP-1,2-diisopentadecanoylglycerol (13-methyl-tetradecanoyl, iso-C15) + Diphosphate  (cytosol)
   Genes: WMM_RS14125

87. isopentadecanoyl-CDPdiacylglycerolsn-glycerol-3-phosphate 3-phosphatidyltransferase, EC 2.7.8.5
   CDP-1,2-diisopentadecanoylglycerol (13-methyl-tetradecanoyl, iso-C15) + Glycerol 3-phosphate => CMP + H+ + Phosphatidylglycerophosphate (13-methyltetradecanoyl, iso-C15)  (cytosol)
   Genes: WMM_RS16905

88. isohexadecanoyl-glycerol-3-phosphate O-acyltransferase, EC 2.3.1.15
   Glycerol 3-phosphate + H+ + fa6coa,Iso-C16:0 CoA Isohexadecanoyl-CoA => 1-isohexadecanoyl-sn-glycerol 3-phosphate (14-methyl-pentadecanoyl, iso-C16) + CoA  (cytosol)
   Genes: WMM_RS16725 and unknown gene

89. isohexadecanoyl-1-acylglycerol-3-phosphate O-acyltransferase, EC 2.3.1.51
   1-isohexadecanoyl-sn-glycerol 3-phosphate (14-methyl-pentadecanoyl, iso-C16) + fa6coa,Iso-C16:0 CoA Isohexadecanoyl-CoA => CoA + H+ + 1,2-diisohexadecanoyl-sn-glycerol 3-phosphate (14-methyl-pentadecanoyl, iso-C16)  (cytosol)
   Genes: WMM_RS15045

90. isohexadecanoyl-phosphatidate cytidylyltransferase, EC 2.7.7.41
   CTP + H+ + 1,2-diisohexadecanoyl-sn-glycerol 3-phosphate (14-methyl-pentadecanoyl, iso-C16) => CDP-1,2-diisohexadecanoylglycerol (14-methyl-pentadecanoyl, iso-C16) + Diphosphate  (cytosol)
   Genes: WMM_RS14125

91. isohexadecanoyl-CDPdiacylglycerolsn-glycerol-3-phosphate 3-phosphatidyltransferase, EC 2.7.8.5
   CDP-1,2-diisohexadecanoylglycerol (14-methyl-pentadecanoyl, iso-C16) + Glycerol 3-phosphate => CMP + H+ + Phosphatidylglycerophosphate (14-methylpentadecanoyl, iso-C16)  (cytosol)
   Genes: WMM_RS16905

92. isoheptadecanoyl-glycerol-3-phosphate O-acyltransferase, EC 2.3.1.15
   Glycerol 3-phosphate + fa11coa, Iso-C17:0 CoA Isoheptadecanoyl-CoA => 1-isoheptadecanoyl-sn-glycerol 3-phosphate (15-methyl-hexadecanoyl, iso-C17) + CoA  (cytosol)
   Genes: WMM_RS16725 and unknown gene

93. isoheptadecanoyl-1-acylglycerol-3-phosphate O-acyltransferase, EC 2.3.1.51
   1-isoheptadecanoyl-sn-glycerol 3-phosphate (15-methyl-hexadecanoyl, iso-C17) + fa11coa, Iso-C17:0 CoA Isoheptadecanoyl-CoA => CoA + 1,2-diisoheptadecanoyl-sn-glycerol 3-phosphate (15-methyl-hexadecanoyl, iso-C17)  (cytosol)
   Genes: WMM_RS15045

94. isoheptadecanoyl-phosphatidate cytidylyltransferase, EC 2.7.7.41
   CTP + H+ + 1,2-diisoheptadecanoyl-sn-glycerol 3-phosphate (15-methyl-hexadecanoyl, iso-C17) => CDP-1,2-diisoheptadecanoylglycerol (15-methyl-hexadecanoyl, iso-C17) + Diphosphate  (cytosol)
   Genes: WMM_RS14125

95. isoheptadecanoyl-CDPdiacylglycerolsn-glycerol-3-phosphate 3-phosphatidyltransferase, EC 2.7.8.5
   CDP-1,2-diisoheptadecanoylglycerol (15-methyl-hexadecanoyl, iso-C17) + Glycerol 3-phosphate => CMP + H+ + Phosphatidylglycerophosphate (15-methyl-hexadecanoyl, iso-C17)  (cytosol)
   Genes: WMM_RS16905

96. isoheptadecanoyl-Phosphatidylglycerophosphate phosphohydrolase, EC 3.1.3.27
   H2O + Phosphatidylglycerophosphate (15-methyl-hexadecanoyl, iso-C17) => Phosphatidylglycerol (15-methyl-hexadecanoyl, iso-C17) + phosphate  (cytosol)

97. isoheptadecanoyl-CDPdiacylglycerol-serine O-phosphatidyltransferase, EC 2.7.8.8
   CDP-1,2-diisoheptadecanoylglycerol (15-methyl-hexadecanoyl, iso-C17) + L-serine => CMP + H+ + Phosphatidylserine (15-methyl-hexadecanoyl, iso-C17)  (cytosol)

98. isoheptadecanoyl-phosphatidylserine decarboxylase, EC 4.1.1.65
   H+ + Phosphatidylserine (15-methyl-hexadecanoyl, iso-C17) => CO2 + Phosphatidylethanolamine (15-methyl-hexadecanoyl, iso-C17)  (cytosol)

99. isoheptadecanoyl-phosphatidic acid phosphatase, EC 3.1.3.4
   H2O + 1,2-diisoheptadecanoyl-sn-glycerol 3-phosphate (15-methyl-hexadecanoyl, iso-C17) => 1,2-Diisoheptadecanoyl-sn-glycerol + phosphate  (cytosol)

100. isoheptadecanoyl-Diacylglycerol kinase, EC 2.7.1.107
   1,2-Diisoheptadecanoyl-sn-glycerol + ATP => ADP + H+ + 1,2-diisoheptadecanoyl-sn-glycerol 3-phosphate (15-methyl-hexadecanoyl, iso-C17)  (cytosol)
   Genes: WMM_RS13750

101. glycerol-3-phosphate cytidylyltransferase, EC 2.7.7.39
   CTP + Glycerol 3-phosphate + H+ => CDPglycerol + Diphosphate  (cytosol)
   Genes: WMM_RS09375

102. Glycerol-3-Phosphate Dehydrogenase (NAD), EC 1.1.1.94
   Glycerol 3-phosphate + NAD+ <=> Dihydroxyacetone phosphate + H+ + NADH  (cytosol)
   Genes: WMM_RS11825

103. Alkaline Phosphatase, EC 3.1.3.1
   Dihydroxyacetone phosphate + H2O => glycerone + phosphate  (cytosol)
   Genes: WMM_RS16055

104. glycerol-3-phosphate dehydrogenase (NADP), EC 1.1.1.94
   Glycerol 3-phosphate + NADP+ => Dihydroxyacetone phosphate + H+ + NADPH  (cytosol)
   Genes: WMM_RS11825

105. glycerol 3 phosphate oxidase, EC 1.1.3.21
   Glycerol 3-phosphate + O2 => Dihydroxyacetone phosphate + Hydrogen peroxide  (cytosol)
   Genes: WMM_RS12475

106. Phosphatidylserine syntase (n-C18:0), EC 2.7.8.8
   CDP-1,2-dioctadecanoylglycerol + L-serine => CMP + H+ + phosphatidylserine (dioctadecanoyl, n-C18:0)  (cytosol)

107. Phosphatidylserine decarboxylase (n-C18:0), EC 4.1.1.65
   H+ + phosphatidylserine (dioctadecanoyl, n-C18:0) => CO2 + phosphatidylethanolamine (dioctadecanoyl, n-C18:0)  (cytosol)

108. apolipoprotein N acyl transferase, EC 2.3.1.-
   Acetyl-CoA + H2O + 2,3,4,5-Tetrahydrodipicolinate <=> N Acetyl L 2 amino 6 oxopimelate + CoA  (cytosol)
   Genes: 1169291.3.1557.peg

109. diacylglycerol kinase (n-C12:0), EC 2.7.1.107
   1,2-Diacyl-sn-glycerol (didodecanoyl, n-C12:0) + ATP => ADP + H+ + 1,2-didodecanoyl-sn-glycerol 3-phosphate  (cytosol)
   Genes: WMM_RS13750

110. diacylglycerol kinase (n-C14:0), EC 2.7.1.107
   1,2-Diacyl-sn-glycerol (ditetradecanoyl, n-C14:0) + ATP => ADP + H+ + 1,2-ditetradecanoyl-sn-glycerol 3-phosphate  (cytosol)
   Genes: WMM_RS13750

111. diacylglycerol kinase (n-C14:1), EC 2.7.1.107
   1,2-Diacyl-sn-glycerol (ditetradec-7-enoyl, n-C14:1) + ATP => ADP + H+ + 1,2-ditetradec-7-enoyl-sn-glycerol 3-phosphate  (cytosol)
   Genes: WMM_RS13750

112. diacylglycerol kinase (n-C16:0), EC 2.7.1.107
   1,2-Diacyl-sn-glycerol (dihexadecanoyl, n-C16:0) + ATP => ADP + H+ + 1,2-dihexadecanoyl-sn-glycerol 3-phosphate  (cytosol)
   Genes: WMM_RS13750

113. diacylglycerol kinase (n-C16:1), EC 2.7.1.107
   1,2-Diacyl-sn-glycerol (dihexadec-9-enoyl, n-C16:1) + ATP => ADP + H+ + 1,2-dihexadec-9-enoyl-sn-glycerol 3-phosphate  (cytosol)
   Genes: WMM_RS13750

114. diacylglycerol kinase (n-C18:1), EC 2.7.1.107
   1,2-Diacyl-sn-glycerol (dioctadec-11-enoyl, n-C18:1) + ATP => ADP + H+ + 1,2-dioctadec-11-enoyl-sn-glycerol 3-phosphate  (cytosol)
   Genes: WMM_RS13750

115. Glycerophosphodiester Phosphodiesterase (Glycerophosphocholine), EC 3.1.4.2, 3.1.4.46
   sn-Glycero-3-phosphocholine + H2O => Choline + Glycerol 3-phosphate + H+  (cytosol)
   Genes: WMM_RS13025 or WMM_RS12370 or WMM_RS07385

116. anteisopentadecanoyl-Diacylglycerol kinase, EC 2.7.1.107
   1,2-Dianteisopentadecanoyl-sn-glycerol + ATP => ADP + H+ + 1,2-dianteisopentadecanoyl-sn-glycerol 3-phosphate (12-methyl-tetradecanoyl, anteiso-C15)  (cytosol)
   Genes: WMM_RS13750

117. isohexadecanoyl-Diacylglycerol kinase, EC 2.7.1.107
   1,2-Diisohexadecanoyl-sn-glycerol + ATP => ADP + H+ + 1,2-diisohexadecanoyl-sn-glycerol 3-phosphate (14-methyl-pentadecanoyl, iso-C16)  (cytosol)
   Genes: WMM_RS13750

118. isopentadecanoyl-Diacylglycerol kinase, EC 2.7.1.107
   1,2-Diisopentadecanoyl-sn-glycerol + ATP => ADP + H+ + 1,2-diisopentadecanoyl-sn-glycerol 3-phosphate (13-methyl-tetradecanoyl, iso-C15)  (cytosol)
   Genes: WMM_RS13750

119. isotetradecanoyl-Diacylglycerol kinase, EC 2.7.1.107
   1,2-Diisotetradecanoyl-sn-glycerol + ATP => ADP + H+ + 1,2-diisotetradecanoyl-sn-glycerol 3-phosphate (12-methyl-tridecanoyl, iso-C14)  (cytosol)
   Genes: WMM_RS13750

120. Lysophospholipase L1 (2-acylglycerophosphoethanolamine, n-C12:0), EC 3.1.1.5
   1-Acyl-sn-glycero-3-phosphoethanolamine (n-C12:0) + H2O => laurate + sn-Glycero-3-phosphoethanolamine + H+  (cytosol)
   Genes: WMM_RS04095

121. Glycerophosphodiester phosphodiesterase (Glycerophosphoethanolamine), EC 3.1.4.46
   sn-Glycero-3-phosphoethanolamine + H2O => Ethanolamine + Glycerol 3-phosphate + H+  (cytosol)
   Genes: WMM_RS07385 or WMM_RS12370 or WMM_RS13025

122. Lysophospholipase L1 (2-acylglycerophosphoethanolamine, n-C14:0), EC 3.1.1.5
   1-Acyl-sn-glycero-3-phosphoethanolamine (n-C14:0) + H2O => sn-Glycero-3-phosphoethanolamine + H+ + tetradecanoate (n-C14:0)  (cytosol)
   Genes: WMM_RS04095

123. Lysophospholipase L1 (2-acylglycerophosphoethanolamine, n-C14:1), EC 3.1.1.5
   1-Acyl-sn-glycero-3-phosphoethanolamine (n-C14:1) + H2O => sn-Glycero-3-phosphoethanolamine + H+ + tetradecenoate (n-C14:1)  (cytosol)
   Genes: WMM_RS04095

124. Lysophospholipase L1 (2-acylglycerophosphoethanolamine, n-C16:0), EC 3.1.1.5
   1-Acyl-sn-glycero-3-phosphoethanolamine (n-C16:0) + H2O => sn-Glycero-3-phosphoethanolamine + H+ + Hexadecanoate (n-C16:0)  (cytosol)
   Genes: WMM_RS04095

125. Lysophospholipase L1 (2-acylglycerophosphoethanolamine, n-C16:1), EC 3.1.1.5
   1-Acyl-sn-glycero-3-phosphoethanolamine (n-C16:1) + H2O => sn-Glycero-3-phosphoethanolamine + H+ + Hexadecenoate (n-C16:1)  (cytosol)
   Genes: WMM_RS04095

126. Lysophospholipase L1 (2-acylglycerophosphoethanolamine, n-C18:0), EC 3.1.1.5
   1-Acyl-sn-glycero-3-phosphoethanolamine (n-C18:0) + H2O => sn-Glycero-3-phosphoethanolamine + H+ + octadecanoate (n-C18:0)  (cytosol)
   Genes: WMM_RS04095

127. Lysophospholipase L1 (2-acylglycerophosphoethanolamine, n-C18:1), EC 3.1.1.5
   1-Acyl-sn-glycero-3-phosphoethanolamine (n-C18:1) + H2O => sn-Glycero-3-phosphoethanolamine + H+ + octadecenoate (n-C18:1)  (cytosol)
   Genes: WMM_RS04095

128. Lysophospholipase L1 (2-acylglycerophosphoglycerol, n-C12:0), EC 3.1.1.5
   1-Acyl-sn-glycero-3-phosphoglycerol (n-C12:0) + H2O => laurate + Glycerophosphoglycerol + H+  (cytosol)
   Genes: WMM_RS04095

129. Glycerophosphodiester phosphodiesterase (Glycerophosphoglycerol), EC 3.1.4.46
   Glycerophosphoglycerol + H2O => Glycerol 3-phosphate + Glycerol + H+  (cytosol)
   Genes: WMM_RS13025 or WMM_RS07385 or WMM_RS12370

130. Lysophospholipase L1 (2-acylglycerophosphoglycerol, n-C14:0), EC 3.1.1.5
   1-Acyl-sn-glycero-3-phosphoglycerol (n-C14:0) + H2O => Glycerophosphoglycerol + H+ + tetradecanoate (n-C14:0)  (cytosol)
   Genes: WMM_RS04095

131. Lysophospholipase L1 (2-acylglycerophosphoglycerol, n-C14:1), EC 3.1.1.5
   1-Acyl-sn-glycero-3-phosphoglycerol (n-C14:1) + H2O => Glycerophosphoglycerol + H+ + tetradecenoate (n-C14:1)  (cytosol)
   Genes: WMM_RS04095

132. Lysophospholipase L1 (2-acylglycerophosphoglycerol, n-C16:0), EC 3.1.1.5
   1-Acyl-sn-glycero-3-phosphoglycerol (n-C16:0) + H2O => Glycerophosphoglycerol + H+ + Hexadecanoate (n-C16:0)  (cytosol)
   Genes: WMM_RS04095

133. Lysophospholipase L1 (2-acylglycerophosphoglycerol, n-C16:1), EC 3.1.1.5
   1-Acyl-sn-glycero-3-phosphoglycerol (n-C16:1) + H2O => Glycerophosphoglycerol + H+ + Hexadecenoate (n-C16:1)  (cytosol)
   Genes: WMM_RS04095

134. Lysophospholipase L1 (2-acylglycerophosphoglycerol, n-C18:0), EC 3.1.1.5
   1-Acyl-sn-glycero-3-phosphoglycerol (n-C18:0) + H2O => Glycerophosphoglycerol + H+ + octadecanoate (n-C18:0)  (cytosol)
   Genes: WMM_RS04095

135. Lysophospholipase L1 (2-acylglycerophosphoglycerol, n-C18:1), EC 3.1.1.5
   1-Acyl-sn-glycero-3-phosphoglycerol (n-C18:1) + H2O => Glycerophosphoglycerol + H+ + octadecenoate (n-C18:1)  (cytosol)
   Genes: WMM_RS04095

136. Lysophospholipase L2 (2-acylglycerophosphotidate, n-C12:0), EC 3.1.1.5
   2-dodecanoyl-sn-glycerol 3-phosphate + H2O => laurate + Glycerol 3-phosphate + 2 H+  (cytosol)
   Genes: WMM_RS04095

137. Lysophospholipase L2 (2-acylglycerophosphotidate, n-C14:0), EC 3.1.1.5
   2-tetradecanoyl-sn-glycerol 3-phosphate + H2O => Glycerol 3-phosphate + 2 H+ + tetradecanoate (n-C14:0)  (cytosol)
   Genes: WMM_RS04095

138. Lysophospholipase L2 (2-acylglycerophosphotidate, n-C14:1), EC 3.1.1.5
   2-tetradec-7-enoyl-sn-glycerol 3-phosphate + H2O => Glycerol 3-phosphate + 2 H+ + tetradecenoate (n-C14:1)  (cytosol)
   Genes: WMM_RS04095

139. Lysophospholipase L2 (2-acylglycerophosphotidate, n-C16:0), EC 3.1.1.5
   2-hexadecanoyl-sn-glycerol 3-phosphate + H2O => Glycerol 3-phosphate + 2 H+ + Hexadecanoate (n-C16:0)  (cytosol)
   Genes: WMM_RS04095

140. Lysophospholipase L2 (2-acylglycerophosphotidate, n-C16:1), EC 3.1.1.5
   2-hexadec-9-enoyl-sn-glycerol 3-phosphate + H2O => Glycerol 3-phosphate + 2 H+ + Hexadecenoate (n-C16:1)  (cytosol)
   Genes: WMM_RS04095

141. Lysophospholipase L2 (2-acylglycerophosphotidate, n-C18:0), EC 3.1.1.5
   2-octadecanoyl-sn-glycerol 3-phosphate + H2O => Glycerol 3-phosphate + 2 H+ + octadecanoate (n-C18:0)  (cytosol)
   Genes: WMM_RS04095

142. Lysophospholipase L2 (2-acylglycerophosphotidate, n-C18:1), EC 3.1.1.5
   2-octadec-11-enoyl-sn-glycerol 3-phosphate + H2O => Glycerol 3-phosphate + 2 H+ + octadecenoate (n-C18:1)  (cytosol)
   Genes: WMM_RS04095

143. Lysophospholipase L2 (2-acylglycerophosphoethanolamine, n-C12:0), EC 3.1.1.5
   2-Acyl-sn-glycero-3-phosphoethanolamine (n-C12:0) + H2O => laurate + sn-Glycero-3-phosphoethanolamine + H+  (cytosol)
   Genes: WMM_RS04095

144. Lysophospholipase L2 (2-acylglycerophosphoethanolamine, n-C14:0), EC 3.1.1.5
   2-Acyl-sn-glycero-3-phosphoethanolamine (n-C14:0) + H2O => sn-Glycero-3-phosphoethanolamine + H+ + tetradecanoate (n-C14:0)  (cytosol)
   Genes: WMM_RS04095

145. Lysophospholipase L2 (2-acylglycerophosphoethanolamine, n-C14:1), EC 3.1.1.5
   2-Acyl-sn-glycero-3-phosphoethanolamine (n-C14:1) + H2O => sn-Glycero-3-phosphoethanolamine + H+ + tetradecenoate (n-C14:1)  (cytosol)
   Genes: WMM_RS04095

146. Lysophospholipase L2 (2-acylglycerophosphoethanolamine, n-C16:0), EC 3.1.1.5
   2-Acyl-sn-glycero-3-phosphoethanolamine (n-C16:0) + H2O => sn-Glycero-3-phosphoethanolamine + H+ + Hexadecanoate (n-C16:0)  (cytosol)
   Genes: WMM_RS04095

147. Lysophospholipase L2 (2-acylglycerophosphoethanolamine, n-C16:1), EC 3.1.1.5
   2-Acyl-sn-glycero-3-phosphoethanolamine (n-C16:1) + H2O => sn-Glycero-3-phosphoethanolamine + H+ + Hexadecenoate (n-C16:1)  (cytosol)
   Genes: WMM_RS04095

148. Lysophospholipase L2 (2-acylglycerophosphoethanolamine, n-C18:0), EC 3.1.1.5
   2-Acyl-sn-glycero-3-phosphoethanolamine (n-C18:0) + H2O => sn-Glycero-3-phosphoethanolamine + H+ + octadecanoate (n-C18:0)  (cytosol)
   Genes: WMM_RS04095

149. Lysophospholipase L2 (2-acylglycerophosphoethanolamine, n-C18:1), EC 3.1.1.5
   2-Acyl-sn-glycero-3-phosphoethanolamine (n-C18:1) + H2O => sn-Glycero-3-phosphoethanolamine + H+ + octadecenoate (n-C18:1)  (cytosol)
   Genes: WMM_RS04095

150. Lysophospholipase L2 (2-acylglycerophosphoglycerol, n-C12:0), EC 3.1.1.5
   2-Acyl-sn-glycero-3-phosphoglycerol (n-C12:0) + H2O => laurate + Glycerophosphoglycerol + H+  (cytosol)
   Genes: WMM_RS04095

151. Lysophospholipase L2 (2-acylglycerophosphoglycerol, n-C14:0), EC 3.1.1.5
   2-Acyl-sn-glycero-3-phosphoglycerol (n-C14:0) + H2O => Glycerophosphoglycerol + H+ + tetradecanoate (n-C14:0)  (cytosol)
   Genes: WMM_RS04095

152. Lysophospholipase L2 (2-acylglycerophosphoglycerol, n-C14:1), EC 3.1.1.5
   2-Acyl-sn-glycero-3-phosphoglycerol (n-C14:1) + H2O => Glycerophosphoglycerol + H+ + tetradecenoate (n-C14:1)  (cytosol)
   Genes: WMM_RS04095

153. Lysophospholipase L2 (2-acylglycerophosphoglycerol, n-C16:0), EC 3.1.1.5
   2-Acyl-sn-glycero-3-phosphoglycerol (n-C16:0) + H2O => Glycerophosphoglycerol + H+ + Hexadecanoate (n-C16:0)  (cytosol)
   Genes: WMM_RS04095

154. Lysophospholipase L2 (2-acylglycerophosphoglycerol, n-C16:1), EC 3.1.1.5
   2-Acyl-sn-glycero-3-phosphoglycerol (n-C16:1) + H2O => Glycerophosphoglycerol + H+ + Hexadecenoate (n-C16:1)  (cytosol)
   Genes: WMM_RS04095

155. Lysophospholipase L2 (2-acylglycerophosphoglycerol, n-C18:0), EC 3.1.1.5
   2-Acyl-sn-glycero-3-phosphoglycerol (n-C18:0) + H2O => Glycerophosphoglycerol + H+ + octadecanoate (n-C18:0)  (cytosol)
   Genes: WMM_RS04095

156. Lysophospholipase L2 (2-acylglycerophosphoglycerol, n-C18:1), EC 3.1.1.5
   2-Acyl-sn-glycero-3-phosphoglycerol (n-C18:1) + H2O => Glycerophosphoglycerol + H+ + octadecenoate (n-C18:1)  (cytosol)
   Genes: WMM_RS04095

Subsystem: Glycerophospholipid metabolism